Galactose metabolism in an organism or community that the file does not name
Subsystem of Model Exported from COBRA Toolbox (HaijiaoShi/BIM), a genome-scale metabolic model of an organism or community that the file does not name. It holds 8 reactions and 2 genes.
The model file names no subsystems; reactions are grouped by the subsystem or pathway that their identifiers have in BiGG, VMH, KEGG or MetaCyc, so a group may be only a fragment of its pathway.

1. UTP:alpha-D-galactose-1-phosphate uridylyltransferase (No1), EC 2.7.7.10, 2.7.7.64
   Alpha-D-Galactose 1-phosphate + UTP + 0.084847 prot_AOT13_RS15335 => H+ + Pyrophosphate + UDP-D-galactose  (cytosol)
   Genes: RTMO02519

2. Epimelibiose galactohydrolase (No1), EC 3.2.1.22
   Epimelibiose + H2O + 0.01428 prot_AOT13_RS15355 => D-Galactose + D-Mannose  (cytosol)
   Genes: RTMO02513

3. D-galactose 1-epimerase;
   D-Galactose [cytosol] => D-Galactose [extracellular space]

4. D-galactose 1-epimerase; (reversible)
   D-Galactose [extracellular space] => D-Galactose [cytosol]

5. Galactosylglycerol galactohydrolase (reversible) (No1), EC 3.2.1.22
   D-Galactose + Glycerol + 0.01595 prot_AOT13_RS15355 => 3-beta-D-Galactosyl-sn-glycerol + H2O  (cytosol)
   Genes: RTMO02513

6. Galactosylglycerol galactohydrolase (No1), EC 3.2.1.22
   3-beta-D-Galactosyl-sn-glycerol + H2O + 0.01316 prot_AOT13_RS15355 => D-Galactose + Glycerol  (cytosol)
   Genes: RTMO02513

7. Melibiitol galactohydrolase (reversible) (No1), EC 3.2.1.22
   D-Galactose + D-Sorbitol + 0.01983 prot_AOT13_RS15355 => H2O + Melibiitol  (cytosol)
   Genes: RTMO02513

8. Melibiitol galactohydrolase (No1), EC 3.2.1.22
   H2O + Melibiitol + 0.020433 prot_AOT13_RS15355 => D-Galactose + D-Sorbitol  (cytosol)
   Genes: RTMO02513

Genes: RTMO02519, RTMO02513